Cardiolipin Biosynthesis CL(i-12:0/a-25:0/i-20:0/i-22:0) (SMP0051005, PW051913)

Organism: Homo sapiens
Category: Disease

Description:
Cardiolipin (CL) is an important component of the inner mitochondrial membrane where it constitutes about 20% of the total lipid composition. It is essential for the optimal function of numerous enzymes that are involved in mitochondrial energy metabolism. (Wikipedia) Cardiolipin biosynthesis occurs mainly in the mitochondria, but there also exists an alternative synthesis route for CDP-diacylglycerol that takes place in the endoplasmic reticulum. This second route may supplement this pathway. All membrane-localized enzymes are coloured dark green in the image. First, dihydroxyacetone phosphate (or glycerone phosphate) from glycolysis is used by the cytosolic enzyme glycerol-3-phosphate dehydrogenase [NAD(+)] to synthesize sn-glycerol 3-phosphate. Second, the mitochondrial outer membrane enzyme glycerol-3-phosphate acyltransferase esterifies an acyl-group to the sn-1 position of sn-glycerol 3-phosphate to form 1-acyl-sn-glycerol 3-phosphate (lysophosphatidic acid or LPA). Third, the enzyme 1-acyl-sn-glycerol-3-phosphate acyltransferase converts LPA into phosphatidic acid (PA or 1,2-diacyl-sn-glycerol 3-phosphate) by esterifying an acyl-group to the sn-2 position of the glycerol backbone. PA is then transferred to the inner mitochondrial membrane to continue cardiolipin synthesis. Fourth, magnesium-dependent phosphatidate cytidylyltransferase catalyzes the conversion of PA into CDP-diacylglycerol. Fifth, CDP-diacylglycerol--glycerol-3-phosphate 3-phosphatidyltransferase synthesizes phosphatidylglycerophosphate (PGP). Sixth, phosphatidylglycerophosphatase and protein-tyrosine phosphatase dephosphorylates PGP to form phosphatidylglycerol (PG). Last, cardiolipin synthase catalyzes the synthesis of cardiolipin by transferring a phosphatidyl group from a second CDP-diacylglycerol to PG. It requires a divalent metal cation cofactor. Newly synthesized cardiolipins undergo remodeling, a process carried out by the enzyme tafazzin. A mutated tafazzin gene disrupts this post-synthetic remodeling and causes Barth syndrome (BTHS), an X-linked human disease (PMID: 16973164). BTHS patients seem to lack acyl specificity and consequently, many potential cardiolipin species can exist (PMID: 16226238).

Proteins:
Phosphatidate cytidylyltransferase 2 (CDS2, O95674); Cardiolipin synthase (CRLS1, Q9UJA2); CDP-diacylglycerol--glycerol-3-phosphate 3-phosphatidyltransferase, mitochondrial (PGS1, Q32NB8); Glycerol-3-phosphate acyltransferase 1, mitochondrial (GPAM, Q9HCL2); Glycerol-3-phosphate dehydrogenase [NAD(+)], cytoplasmic (GPD1, P21695); Phosphatidylglycerophosphatase and protein-tyrosine phosphatase 1 (PTPMT1, Q8WUK0); 1-acyl-sn-glycerol-3-phosphate acyltransferase epsilon (AGPAT5, Q9NUQ2)

Metabolites:
Anteisopentacosanoyl-CoA; CDP-DG(i-12:0/a-25:0); CDP-DG(i-20:0/i-22:0); CL(i-12:0/a-25:0/i-20:0/i-22:0); Coenzyme A; Cytidine monophosphate; Cytidine triphosphate; Dihydroxyacetone phosphate; Glycerol 3-phosphate; Hydrogen Ion; Isododecanoyl-CoA; LPA(i-12:0/0:0); NAD; NADH; PA(i-12:0/a-25:0); PG(i-12:0/a-25:0); PGP(i-12:0/a-25:0); Phosphate; Pyrophosphate; Water

Steps:
1. NADH + Dihydroxyacetone phosphate + Hydrogen Ion => NAD + Glycerol 3-phosphate; catalyst: Glycerol-3-phosphate dehydrogenase [NAD(+)], cytoplasmic (GPD1)
2. Isododecanoyl-CoA + Glycerol 3-phosphate => Coenzyme A + LPA(i-12:0/0:0); catalyst: Glycerol-3-phosphate acyltransferase 1, mitochondrial (GPAM)
3. LPA(i-12:0/0:0) + Anteisopentacosanoyl-CoA => Coenzyme A + PA(i-12:0/a-25:0); catalyst: 1-acyl-sn-glycerol-3-phosphate acyltransferase epsilon (AGPAT5)
4. PA(i-12:0/a-25:0) + Cytidine triphosphate => CDP-DG(i-12:0/a-25:0) + Pyrophosphate; catalyst: Phosphatidate cytidylyltransferase 2 (CDS2); EC 2.7.7.41
5. CDP-DG(i-12:0/a-25:0) + Glycerol 3-phosphate => Cytidine monophosphate + PGP(i-12:0/a-25:0); catalyst: CDP-diacylglycerol--glycerol-3-phosphate 3-phosphatidyltransferase, mitochondrial (PGS1); EC 2.7.8.5
6. Water + PGP(i-12:0/a-25:0) => PG(i-12:0/a-25:0) + Phosphate; catalyst: Phosphatidylglycerophosphatase and protein-tyrosine phosphatase 1 (PTPMT1)
7. PG(i-12:0/a-25:0) + CDP-DG(i-20:0/i-22:0) => Cytidine monophosphate + CL(i-12:0/a-25:0/i-20:0/i-22:0); catalyst: Cardiolipin synthase (CRLS1)

Linked pathways:
Glycolysis via Dihydroxyacetone phosphate

References:
PMID 16678169, PMID 21173190, PMID 22409430, PMID 18238778, PMID 16460752, PMID 24549054, PMID 7772607, PMID 14702039, PMID 17974005